GCF_016697325.1 (pascalaldo/bigg_models_data): Transport of unknown mechanism
Organism: an organism or community that the file does not name
4 reactions.
The model file names no subsystems; reactions are grouped by the subsystem or pathway that their identifiers have in BiGG, VMH, KEGG or MetaCyc, so a group may be only a fragment of its pathway.

Boundary reactions, cytosol, both ways: Biotin.
Boundary reactions, extracellular space, leaves the system: Hydroxylamine.
Boundary reactions, extracellular space, both ways: Thiamin; Trimethylamine.